Path2Models BMID000000140987: Cysteine and methionine metabolism
Organism: Staphylococcus aureus subsp. aureus VC40
20 reactions and 19 genes.
The model assigns no subsystems; reactions are grouped by the KEGG pathway of their KEGG reaction, so a group may be only a fragment of its pathway. Arrows are two-way because the pipeline did not curate directions.

1. ATP:L-aspartate 4-phosphotransferase (MNXR861_i), EC 2.7.2.4
   ATP + L-aspartate(1-) <=> 4-phosphonato-L-aspartic acid(2-) + ADP  (intracellular)
   Genes: SAVC_05875 or SAVC_06210

2. L-Aspartate-4-semialdehyde:NADP+ oxidoreductase (phosphorylating) (MNXR832_i), EC 1.2.1.11
   H(+) + 4-phosphonato-L-aspartic acid(2-) + NADPH <=> L-aspartate 4-semialdehyde + NADP(+) + phosphate  (intracellular)
   Genes: SAVC_06215

3. L-Homoserine:NAD+ oxidoreductase (MNXR3044_i), EC 1.1.1.3
   H(+) + NADH(2-) + L-aspartate 4-semialdehyde <=> L-homoserine zwitterion + NAD(+)  (intracellular)
   Genes: SAVC_05880

4. L-homoserine:NADP+ oxidoreductase (MNXR3045_i), EC 1.1.1.3
   H(+) + L-aspartate 4-semialdehyde + NADPH <=> L-homoserine zwitterion + NADP(+)  (intracellular)
   Genes: SAVC_05880

5. Acetyl-CoA:L-homoserine O-acetyltransferase (MNXR3046_i), EC 2.3.1.31
   CoA + O-acetyl-L-homoserine zwitterion <=> acetyl-CoA(4-) + L-homoserine zwitterion  (intracellular)
   Genes: SAVC_00060

6. acetyl-CoA:L-serine O-acetyltransferase (MNXR4808_i), EC 2.3.1.30
   CoA + O-acetyl-L-serine zwitterion <=> acetyl-CoA(4-) + L-serine  (intracellular)
   Genes: SAVC_02230

7. L-Serine hydro-lyase (MNXR4815_i), EC 4.3.1.17
   2-aminoacrylic acid + H2O <=> L-serine  (intracellular)
   Genes: SAVC_11525 or SAVC_11530

8. 3-Mercaptolactate:NAD+ oxidoreductase (MNXR31849_i), EC 1.1.1.27
   H(+) + NADH(2-) + 3-mercaptopyruvate <=> NAD(+) + 3-Mercaptolactate  (intracellular)
   Genes: SAVC_00945 or SAVC_11880

9. Methylthioadenosine methylthioribohydrolase (MNXR55735_i), EC 3.2.2.16, 3.2.2.9
   adenine + 5-S-methyl-5-thio-alpha-D-ribofuranose <=> 5'-S-methyl-5'-thioadenosine + H2O  (intracellular)
   Genes: SAVC_07250

10. L-cystathionine L-homocysteine-lyase (deaminating; pyruvate-forming) (MNXR1361_i), EC 4.4.1.8
   H2O + L-cystathionine dizwitterion <=> homocysteine zwitterion + NH4(+) + pyruvate  (intracellular)
   Genes: SAVC_01540

11. 5-Methyltetrahydropteroyltri-L-glutamate:L-homocysteine S-methyltransferase (MNXR7613_i), EC 2.1.1.14
   homocysteine zwitterion + 5-methyltetrahydropteroyltri-L-glutamate(4-) <=> tetrahydropteroyltri-L-glutamate(4-) + L-methionine zwitterion  (intracellular)
   Genes: SAVC_01530 or SAVC_01535

12. ATP:L-methionine S-adenosyltransferase (MNXR3487_i), EC 2.5.1.6
   H2O + ATP + L-methionine zwitterion <=> diphosphate(3-) + S-adenosyl-L-methionine + phosphate  (intracellular)
   Genes: SAVC_08160

13. S-Adenosyl-L-methionine:L-homocysteine S-methyltransferase (MNXR2929_i), EC 2.1.1.-, 2.1.1.10
   H(+) + S-adenosyl-L-homocysteine + L-methionine zwitterion <=> homocysteine zwitterion + S-adenosyl-L-methionine  (intracellular)
   Genes: SAVC_01535 or SAVC_01530

14. S-(5-deoxy-D-ribos-5-yl)-L-homocysteine homocysteine-lyase [(4S)-4,5-dihydroxypentan-2,3-dione-forming] (MNXR4623_i), EC 4.4.1.21
   homocysteine zwitterion + (S)-4,5-dihydroxypentane-2,3-dione <=> S-(5-deoxy-D-ribos-5-yl)-L-homocysteine zwitterion  (intracellular)
   Genes: SAVC_09545

15. S-Adenosyl-L-homocysteine homocysteinylribohydrolase (MNXR579_i), EC 3.2.2.9
   adenine + S-(5-deoxy-D-ribos-5-yl)-L-homocysteine zwitterion <=> S-adenosyl-L-homocysteine + H2O  (intracellular)
   Genes: SAVC_07250

16. 5-Methyltetrahydrofolate:L-homocysteine S-methyltransferase (MNXR3495_i), EC 2.1.1.13, 2.1.1.14
   L-methionine zwitterion + (6S)-5,6,7,8-tetrahydrofolate <=> homocysteine zwitterion + 5-methyltetrahydrofolate(2-)  (intracellular)
   Genes: SAVC_01530 or SAVC_01535

17. Trimethylaminoacetate:L-homosysteine S-methyltransferase (MNXR949_i), EC 2.1.1.5
   homocysteine zwitterion + betaine <=> N,N-dimethylglycine zwitterion + L-methionine zwitterion  (intracellular)
   Genes: SAVC_01530 or SAVC_01535

18. L-Cystine L-Cysteine-lyase (deaminating) (MNXR1351_i), EC 4.4.1.1, 4.4.1.8
   H2O + L-cystine zwitterion <=> NH4(+) + pyruvate + 3-disulfanyl-L-alanine zwitterion  (intracellular)
   Genes: SAVC_01540

19. L-Cysteine hydrogen-sulfide-lyase (deaminating; pyruvate-forming) (MNXR32753_i), EC 4.1.99.1, 4.4.1.1, 4.4.1.8
   H2O + L-cysteine zwitterion <=> H(+) + NH4(+) + pyruvate + hydrogen sulfide  (intracellular)
   Genes: SAVC_01540

20. O3-acetyl-L-serine:hydrogen-sulfide 2-amino-2-carboxyethyltransferase (MNXR30965_i), EC 2.5.1.47, 2.5.1.49, 2.5.1.65, 4.2.99.8
   acetate + L-cysteine zwitterion <=> O-acetyl-L-serine zwitterion + hydrogen sulfide  (intracellular)
   Genes: SAVC_00320 or SAVC_01885 or SAVC_02150